One subsystem of Path2Models BMID000000140557, a genome-scale metabolic model of Shewanella violacea (strain JCM 10179 / CIP 106290 / LMG 19151 / DSS12): 29 reactions and 46 genes.
The model assigns no subsystems; reactions are grouped by the KEGG pathway of their KEGG reaction, so a group may be only a fragment of its pathway. Arrows are two-way because the pipeline did not curate directions.

1. D-fructose-1,6-bisphosphate D-glyceraldehyde-3-phosphate-lyase (glycerone-phosphate-forming), EC 4.1.2.13
   D-fructofuranose 1,6-bisphosphate(4-) <-> D-glyceraldehyde 3-phosphate + glycerone phosphate  (intracellular)
   Genes: SVI_0717 or MetaCyc_GCRO_743_MONOMER
   KEGG R01068, R01070

2. D-Fructose-1,6-bisphosphate 1-phosphohydrolase, EC 3.1.3.11
   H2O + D-fructofuranose 1,6-bisphosphate(4-) <-> beta-D-fructofuranose 6-phosphate(2-) + phosphate  (intracellular)
   Genes: SVI_3600 or MetaCyc_GCRO_3737_MONOMER
   KEGG R00762, R04780

3. ATP:D-fructose-6-phosphate 1-phosphotransferase, EC 2.7.1.11
   H(+) + D-fructofuranose 1,6-bisphosphate(4-) + ADP <-> ATP + beta-D-fructofuranose 6-phosphate(2-)  (intracellular)
   Genes: SVI_3600
   KEGG R00756, R04779

4. (S)-malate:NAD+ oxidoreductase, EC 1.1.1.299, 1.1.1.37, 1.1.1.38
   H(+) + NADH(2-) + oxaloacetate <-> NAD(+) + (S)-malate  (intracellular)
   Genes: SVI_0784 or MetaCyc_GCRO_289_MONOMER or MetaCyc_GCRO_3584_MONOMER
   KEGG R00342

5. (S)-Malate:CoA ligase (ADP-forming), EC 6.2.1.9
   CoA + ATP + (S)-malate <-> (S)-malyl-CoA + ADP + phosphate  (intracellular)
   Genes: MetaCyc_GCRO_2835_MONOMER
   KEGG R01256

6. (3S)-3-carboxy-3-hydroxypropanoyl-CoA glyoxylate-lyase (acetyl-CoA-forming), EC 4.1.3.24
   acetyl-CoA(4-) + glyoxylate <-> (S)-malyl-CoA  (intracellular)
   KEGG R00473

7. 3-Phospho-D-glycerate:NAD+ 2-oxidoreductase, EC 1.1.1.95
   H(+) + NADH(2-) + 3-phospho-hydroxypyruvate <-> 3-phospho-D-glycerate + NAD(+)  (intracellular)
   Genes: SVI_3665 or MetaCyc_GCRO_3802_MONOMER
   KEGG R01513

8. 2-Phospho-D-glycerate 2,3-phosphomutase, EC 5.4.2.1, 5.4.2.4
   3-phospho-D-glycerate <-> 2-phospho-D-glycerate  (intracellular)
   Genes: SVI_0653 or SVI_4306 or MetaCyc_GCRO_4471_MONOMER
   KEGG R01518

9. 2-phospho-D-glycerate hydro-lyase (phosphoenolpyruvate-forming), EC 4.2.1.11
   H2O + phosphoenolpyruvate <-> 2-phospho-D-glycerate  (intracellular)
   Genes: SVI_3175 or MetaCyc_GCRO_3296_MONOMER
   KEGG R00658

10. ATP:(R)-glycerate 2-phosphotransferase, EC 2.7.1.165, 2.7.1.31
   H(+) + 2-phospho-D-glycerate + ADP <-> D-glycerate + ATP  (intracellular)
   Genes: MetaCyc_GCRO_3125_MONOMER
   KEGG R08572

11. D-Glycerate:NAD+ 2-oxidoreductase, EC 1.1.1.26, 1.1.1.29, 1.1.1.79, 1.1.1.81
   H(+) + NADH(2-) + 3-hydroxypyruvate <-> D-glycerate + NAD(+)  (intracellular)
   Genes: SVI_0804 or MetaCyc_GCRO_830_MONOMER
   KEGG R01388

12. S-(hydroxymethyl)glutathione dehydrogenase, EC 1.-.-.-, 1.1.1.284
   H(+) + NADH(2-) + S-formylglutathionate(1-) <-> S-(hydroxymethyl)glutathione(1-) + NAD(+)  (intracellular)
   Genes: SVI_3328
   KEGG R06983

13. S-(hydroxymethyl)glutathione synthase, EC 4.4.1.22
   formaldehyde + glutathione <-> S-(hydroxymethyl)glutathione(1-)  (intracellular)
   Genes: SVI_3944
   KEGG R06982

14. methanol:NAD+ oxidoreductase, EC 1.1.1.244
   H(+) + NADH(2-) + formaldehyde <-> methanol + NAD(+)  (intracellular)
   Genes: SVI_3659
   KEGG R00605

15. Methanol:oxygen oxidereductase, EC 1.1.3.13
   hydrogen peroxide + formaldehyde <-> methanol + dioxygen  (intracellular)
   Genes: SVI_3659
   KEGG R00608

16. methanol:ferricytochrome-c oxidoreductase, EC 1.1.2.7
   2 H(+) + 2 ferrocytochrome c + formaldehyde <-> methanol + 2 ferricytochrome c  (intracellular)
   Genes: SVI_3659
   KEGG R01146

17. 3-Phosphoserine:2-oxoglutarate aminotransferase, EC 2.6.1.52
   2-oxoglutarate + O-phospho-L-serine <-> 3-phospho-hydroxypyruvate + L-glutamate  (intracellular)
   Genes: SVI_2069 or MetaCyc_GCRO_2139_MONOMER
   KEGG R04173

18. O-phospho-L-serine phosphohydrolase, EC 3.1.3.2, 3.1.3.26, 3.1.3.3, 3.1.3.8
   H2O + O-phospho-L-serine <-> L-serine + phosphate  (intracellular)
   Genes: SVI_3271 or MetaCyc_GCRO_3392_MONOMER
   KEGG R00582

19. L-Serine:glyoxylate aminotransferase, EC 2.6.1.45
   L-serine + glyoxylate <-> glycine + 3-hydroxypyruvate  (intracellular)
   Genes: SVI_3863 or SVI_3200 or MetaCyc_GCRO_4005_MONOMER
   KEGG R00588

20. 5,10-Methylenetetrahydrofolate:glycine hydroxymethyltransferase, EC 2.1.2.1
   (6R)-5,10-methylenetetrahydrofolate + H2O + glycine <-> L-serine + (6S)-5,6,7,8-tetrahydrofolate  (intracellular)
   Genes: SVI_3200 or SVI_3532 or MetaCyc_GCRO_3321_MONOMER
   KEGG R00945

21. 5,10-methylenetetrahydromethanopterin:glycine hydroxymethyltransferase, EC 2.1.2.-, 2.1.2.1
   H2O + glycine + 5,10-methylenetetrahydromethanopterin(3-) <-> L-serine + 5,6,7,8-tetrahydromethanopterin(3-)  (intracellular)
   Genes: SVI_3200
   KEGG R09099

22. acetyl-CoA:phosphate acetyltransferase, EC 2.3.1.8
   CoA + acetyl phosphate(2-) <-> acetyl-CoA(4-) + phosphate  (intracellular)
   Genes: SVI_1620 or MetaCyc_GCRO_1670_MONOMER
   KEGG R00230

23. Acetate:CoA ligase (AMP-forming), EC 6.2.1.1
   diphosphate(3-) + AMP + acetyl-CoA(4-) <-> CoA + acetate + ATP  (intracellular)
   Genes: SVI_1798 or MetaCyc_GCRO_1863_MONOMER
   KEGG R00235

24. ATP:acetate phosphotransferase, EC 2.7.2.1, 2.7.2.15
   acetyl phosphate(2-) + ADP <-> acetate + ATP  (intracellular)
   Genes: SVI_1621 or MetaCyc_GCRO_1671_MONOMER
   KEGG R00315

25. pyruvate:ferredoxin 2-oxidoreductase (CoA-acetylating), EC 1.2.7.-, 1.2.7.1
   H(+) + CO(2) + reduced ferredoxin + acetyl-CoA(4-) <-> CoA + oxidized ferredoxin + pyruvate  (intracellular)
   Genes: SVI_0264 or SVI_0265 or SVI_0266 or SVI_1625
   KEGG R01196

26. ATP:pyruvate,water phosphotransferase, EC 2.7.9.2
   H2O + pyruvate + ATP <-> 2 H(+) + AMP + phosphoenolpyruvate + phosphate  (intracellular)
   Genes: SVI_1811 or SVI_2319 or MetaCyc_GCRO_1876_MONOMER
   KEGG R00199

27. phosphate:oxaloacetate carboxy-lyase (adding phosphate;phosphoenolpyruvate-forming), EC 4.1.1.31
   H(+) + oxaloacetate + phosphate <-> CO(2) + H2O + phosphoenolpyruvate  (intracellular)
   Genes: SVI_4020
   KEGG R00345

28. formate:NADP+ oxidoreductase, EC 1.2.1.2, 1.2.1.43
   formate + NADP(+) <-> CO(2) + NADPH  (intracellular)
   Genes: MetaCyc_GCRO_2815_MONOMER
   KEGG R00134

29. S-Formylglutathione hydrolase, EC 3.1.2.12
   H2O + S-formylglutathionate(1-) <-> H(+) + formate + glutathione  (intracellular)
   Genes: SVI_3327
   KEGG R00527

Subsystem: Methane metabolism